Xylan Metabolism in an organism or community that the file does not name
Subsystem of ST32123_grampos_2022gapclosed (jeremymchacon/comets_protocols), a genome-scale metabolic model of an organism or community that the file does not name. It holds 4 reactions and 2 genes.
The model file names no subsystems; reactions are grouped by the subsystem or pathway that their identifiers have in BiGG, VMH, KEGG or MetaCyc, so a group may be only a fragment of its pathway.

- H2O + Xylan (4 backbone units, 1 glcur side chain) ⇌ D-Glucuronate + Xylotetraose in the cytosol. Alpha-glucuronidase, de-branching xylan, no gene assigned.
- 3 H2O + Xylotetraose ⇌ 4 D-Xylose in the cytosol. Exo-xylosidase, encoded by G_ST2782287124 or ST2782289379.
- 2 H2O + Xylotriose ⇌ 3 D-Xylose in the cytosol. Exo-xylosidase, encoded by G_ST2782287124 or ST2782289379.
- H2O + Xylobiose ⇌ 2 D-Xylose in the cytosol. Exo-xylosidase, encoded by G_ST2782287124 or ST2782289379.

Genes: G_ST2782287124, ST2782289379